AGORA2 Streptococcus pneumoniae SPN072838: Ubiquinone and other terpenoid-quinone biosynthesis
Organism: Streptococcus pneumoniae SPN072838
21 reactions and 1 gene.

1. oxidoreductase (2OMMBOX), EC 1.14.13.-
   2-Octaprenyl-3-methyl-6-methoxy-1,4-benzoquinone + NADPH + O2 → H2O + NADP+ + 2-Octaprenyl-3-methyl-5-hydroxy-6-methoxy-1,4-benzoquinone  (cytosol)

2. 3-demethylubiquinone-9 3-o-methyltransferase (DMQMT2), EC 2.1.1.64
   S-Adenosyl-L-methionine + 2-Octaprenyl-3-methyl-5-hydroxy-6-methoxy-1,4-benzoquinone ⇌ S-Adenosyl-L-homocysteine + Ubiquinone-8  (cytosol)

3. S-adenosylmethione:2-demthylmenaquinone methyltransferase (menaquinone 7), reversed (AMMQT7rev), EC 2.1.1.163
   S-Adenosyl-L-homocysteine + H+ + Menaquinone 7 → 2-Demethylmenaquinone 7 + S-Adenosyl-L-methionine  (cytosol)

4. 1,4-dihydroxy-2-naphthoate polyprenyltransferase (DHNAOT7), EC 2.5.1.74
   2-Demethylmenaquinone 7 + CO2 + NADH + Diphosphate → 1,4-Dihydroxy-2-naphthoate + all-trans-Heptaprenyl diphosphate + NAD+  (cytosol)

5. 1,4-dihydroxy-2-naphthoate octaprenyltransferase (DHNAOT4), EC 2.5.1.74
   1,4-Dihydroxy-2-naphthoate + H+ + all-trans-Octaprenyl diphosphate → 2-Demethylmenaquinol 8 + CO2 + Diphosphate  (cytosol)

6. S-adenosylmethione:2-demthylmenaquinone methyltransferase (menaquinone 8) (AMMQT8r)
   2-Demethylmenaquinone 8 + S-Adenosyl-L-methionine ⇌ S-Adenosyl-L-homocysteine + H+ + Menaquinone 8  (cytosol)
   Genes: 869305.3.1156.peg

7. 3-Dimethylubiquinonol 3-methyltransferase (DMQMT), EC 2.1.1.64
   2-Octaprenyl-3-methyl-5-hydroxy-6-methoxy-1,4-benzoquinol + S-Adenosyl-L-methionine → S-Adenosyl-L-homocysteine + H+ + Ubiquinol-8  (cytosol)

8. 2-octaprenyl-6-hydroxyphenol methylase (OHPHM), EC 2.1.1.222, 2.1.1.64
   2-Octaprenyl-6-hydroxyphenol + S-Adenosyl-L-methionine → 2-Octaprenyl-6-methoxyphenol + S-Adenosyl-L-homocysteine + H+  (cytosol)

9. 2-octaprenyl-6-methoxyphenol hydroxylase (2OMPHH), EC 1.14.13.-
   2-Octaprenyl-6-methoxyphenol + O2 → 2-Octaprenyl-6-methoxy-1,4-benzoquinone + H2O  (cytosol)

10. 2-octaprenyl-6-methoxyphenol hydroxylase (anaerobic) (OMPHHX3), EC 1.14.13.-
   2-Octaprenyl-6-methoxyphenol + 2 ATP + 3 H2O + NAD+ → 2-Octaprenyl-6-methoxy-1,4-benzoquinol + 2 ADP + 3 H+ + NADH + 2 phosphate  (cytosol)

11. 2-Octaprenyl-6-methoxy-benzoquinol methylase (OMBZLM), EC 2.1.1.201
   2-Octaprenyl-6-methoxy-1,4-benzoquinol + S-Adenosyl-L-methionine → 2-Octaprenyl-3-methyl-6-methoxy- 1,4-benzoquinol + S-Adenosyl-L-homocysteine + H+  (cytosol)

12. 2-Octaprenyl-3-methyl-6-methoxy-1,4-benzoquinol hydroxylase (anaerobic) (OMMBLHX3), EC 1.14.13.-
   2-Octaprenyl-3-methyl-6-methoxy- 1,4-benzoquinol + 2 ATP + 3 H2O + NAD+ → 2-Octaprenyl-3-methyl-5-hydroxy-6-methoxy-1,4-benzoquinol + 2 ADP + 3 H+ + NADH + 2 phosphate  (cytosol)

13. Chorismate pyruvate lyase (CHRPL), EC 4.1.3.40
   chorismate → 4-hydroxybenzoate + Pyruvate  (cytosol)

14. Hydroxybenzoate octaprenyltransferase (HBZOPT), EC 2.5.1.39
   4-hydroxybenzoate + all-trans-Octaprenyl diphosphate → 3-Octaprenyl-4-hydroxybenzoate + Diphosphate  (cytosol)

15. Octaprenyl-hydroxybenzoate decarboxylase (OPHBDC), EC 4.1.1.-
   3-Octaprenyl-4-hydroxybenzoate + H+ → 2-Octaprenylphenol + CO2  (cytosol)

16. 2-Octaprenylphenol hydroxylase (anaerobic) (OPHHX3)
   2-Octaprenylphenol + 2 ATP + 3 H2O + NAD+ → 2-Octaprenyl-6-hydroxyphenol + 2 ADP + 3 H+ + NADH + 2 phosphate  (cytosol)

17. 2 succinyl 6 hydroxy 2 4 cyclohexadiene 1 carboxylate synthase (2S6HCC), EC 4.2.99.20, 2.2.1.9
   2-Oxoglutarate + H+ + Isochorismate ⇌ 2-Succinyl-6-hydroxy-2,4-cyclohexadiene-1-carboxylate + CO2 + Pyruvate  (cytosol)

18. O-succinylbenzoate-CoA synthase (SUCBZS), EC 4.2.1.-
   2-Succinyl-6-hydroxy-2,4-cyclohexadiene-1-carboxylate → H2O + o-Succinylbenzoate  (cytosol)

19. o-succinylbenzoate-CoA ligase (SUCBZL), EC 6.2.1.26
   ATP + CoA + o-Succinylbenzoate → AMP + Diphosphate + O-Succinylbenzoyl-CoA  (cytosol)

20. naphthoate synthase (NPHS), EC 4.1.3.36
   O-Succinylbenzoyl-CoA → CoA + 1,4-Dihydroxy-2-naphthoate  (cytosol)

21. isochorismate synthase (ICHORS), EC 5.4.99.6
   chorismate ⇌ Isochorismate  (cytosol)